Phenylobacterium-zucineum (paromita98/RECONSTRUCTION-OF-GENOME-SCALE-METABOLIC-MODEL): tropane alkaloids biosynthesis
Organism: Phenylobacterium zucineum
13 reactions and 3 genes.

reaction | equation | compartment | EC | gene rule | PMID
Phenyllactate:NAD+ oxidoreductase | NAD + PLCT <-> H+ + NADH + Phenylpyruvate | cytosol | 1.1.1.110, 1.1.1.222 | - | -
L-Phenylalanine:2-oxoglutarate aminotransferase | 2-Oxoglutarate + L-Phenylalanine <-> L-Glutamate + Phenylpyruvate | cytosol | 2.6.1.1, 2.6.1.57, 2.6.1.27 | NC_011144_1_1853966_1852809 or NC_011144_1_2597668_2598834 | -
L-Tyrosine:2-oxoglutarate aminotransferase | 2-Oxoglutarate + L-Tyrosine <-> L-Glutamate + p-hydroxyphenylpyruvate | cytosol | 2.6.1.1 | NC_011144_1_1853966_1852809 or NC_011144_1_2597668_2598834 | -
2-keto-4-methylthiobutyrate transamination | L-Glutamate + 4-methylthio 2-oxobutyrate <-> 2-Oxoglutarate + L-Methionine | cytosol | 2.6.1.57 | NC_011144_1_1853966_1852809 | -
L-Hyoscyamine,2-oxoglytarate:oxygen oxidoreductase ((6S)-hydroxylating) | O2 + 2-Oxoglutarate + Daturine -> CO2 + Succinate + (6S)-Hydroxyhyoscyamine | cytosol | 1.14.11.11 | NC_011144_1_287884_287204 | -
L-Hyoscyamine,2-oxoglytarate:oxygen oxidoreductase ((6S)-hydroxylating) | O2 + 2-Oxoglutarate + Daturine -> CO2 + Succinate + Anisodamine | cytosol | 1.14.11.11 | NC_011144_1_287884_287204 | -
4-hydroxyphenyllactate:NAD+ oxidoreductase | NAD + HPL <-> H+ + NADH + p-hydroxyphenylpyruvate | cytosol | 1.1.1.110, 1.1.1.222 | - | -
(R)-3-(4-hydroxyphenyl)lactate:NAD+ 2-oxidoreductase | NAD + (R)-3-(4-Hydroxyphenyl)lactate <-> H+ + NADH + p-hydroxyphenylpyruvate | cytosol | 1.1.1.110, 1.1.1.222 | - | -
4-Hydroxyphenyllactate:NADP+ oxidoreductase | NADP + HPL <-> H+ + NADPH + p-hydroxyphenylpyruvate | cytosol | 1.1.1.110, 1.1.1.222 | - | -
(R)-3-(4-hydroxyphenyl)lactate:NADP+ 2-oxidoreductase | NADP + (R)-3-(4-Hydroxyphenyl)lactate <-> H+ + NADPH + p-hydroxyphenylpyruvate | cytosol | 1.1.1.110, 1.1.1.222 | - | -
Phenyllactate:NADP+ oxidoreductase | NADP + PLCT <-> H+ + NADPH + Phenylpyruvate | cytosol | 1.1.1.110, 1.1.1.222 | - | -
L-arogenate:2-oxoglutarate aminotransferase | Oxaloacetate + Pretyrosine <-> L-Aspartate + Prephenate | cytosol | 2.6.1.78 | NC_011144_1_1853966_1852809 or NC_011144_1_2597668_2598834 | -
Indolelactate:NAD+ oxidoreductase | NAD + Indolelactate <-> H+ + NADH + Indolepyruvate | cytosol | 1.1.1.110, 1.1.1.222 | - | -

Genes: NC_011144_1_1853966_1852809, NC_011144_1_2597668_2598834, NC_011144_1_287884_287204